iAZ900 (auz107/DS_Lab): GlycolysisGluconeogenesis
Organism: Saccharomyces cerevisiae S288C
22 reactions and 29 genes.

reaction | equation | compartment | EC | gene rule | PMID
enolase | D Glycerate 2 phosphate ⇌ H2O + Phosphoenolpyruvate | cytosol | 4.2.1.11 | ERR2 [YPL281C] or ENO1 [YGR254W] or ENO2 [YHR174W] or ERR1 [YOR393W] or ERR3 [YMR323W] | -
pyruvate kinase | ADP + H + Phosphoenolpyruvate → ATP + Pyruvate | cytosol | 2.7.1.40 | CDC19 [YAL038W] or PYK2 [YOR347C] | -
D Fructose 1 phosphate D glyceraldehyde 3 phosphate lyase | D Fructose 1 phosphate ⇌ Dihydroxyacetone phosphate + D Glyceraldehyde | cytosol | 4.1.2.13 | FBA1 [YKL060C] | -
fructose bisphosphate aldolase | D Fructose 1 6 bisphosphate ⇌ Dihydroxyacetone phosphate + Glyceraldehyde 3 phosphate | cytosol | 4.1.2.13 | FBA1 [YKL060C] | -
Sedoheptulose 1 7 bisphosphate D glyceraldehyde 3 phosphate lyase | Sedoheptulose 1 7 bisphosphate ⇌ Dihydroxyacetone phosphate + D Erythrose 4 phosphate | cytosol | 4.1.2.13 | FBA1 [YKL060C] | -
triose phosphate isomerase | Dihydroxyacetone phosphate ⇌ Glyceraldehyde 3 phosphate | cytosol | 5.3.1.1 | TPI1 [YDR050C] | -
glyceraldehyde 3 phosphate dehydrogenase | Glyceraldehyde 3 phosphate + NAD+ + Phosphate ⇌ 3 Phospho D glyceroyl phosphate + H + Nicotinamide adenine dinucleotide reduced | cytosol | 1.2.1.12 | TDH1 [YJL052W] or TDH2 [YJR009C] or TDH3 [YGR192C] | -
Diphosphoglyceromutase | 3 Phospho D glyceroyl phosphate ⇌ 2 3 Disphospho D glycerate + H | cytosol | 5.4.2.4 | GPM1 [YKL152C] | -
phosphoglycerate kinase | 3 Phospho D glycerate + ATP ⇌ 3 Phospho D glyceroyl phosphate + ADP | cytosol | 2.7.2.3 | PGK1 [YCR012W] | -
Glucokinase | ATP + D Glucose → ADP + beta D glucose 6 phosphate + H | cytosol | 2.7.1.2 | GLK1 [YCL040W] | -
Glucose 6 phosphate isomerase | D Glucose 6 phosphate ⇌ beta D glucose 6 phosphate | cytosol | 5.3.1.9 | PGI1 [YBR196C] | -
Glucose 6 phosphate isomerase | beta D glucose 6 phosphate ⇌ D Fructose 6 phosphate | cytosol | 5.3.1.9 | PGI1 [YBR196C] | -
phosphofructokinase | ATP + D Fructose 6 phosphate → ADP + D Fructose 1 6 bisphosphate + H | cytosol | 2.7.1.11 | PFK1 [YGR240C] and PFK2 [YMR205C] | -
glucose 6 phosphate isomerase | D Glucose 6 phosphate ⇌ D Fructose 6 phosphate | cytosol | 5.3.1.9 | PGI1 [YBR196C] | -
hexokinase D glucoseATP | ATP + D Glucose → ADP + D Glucose 6 phosphate + H | cytosol | 2.7.1.1 | HXK1 [YFR053C] or HXK2 [YGL253W] or GLK1 [YCL040W] | -
hexokinase D mannoseATP | ATP + D Mannose → ADP + H + D Mannose 6 phosphate | cytosol | 2.7.1.7 | HXK1 [YFR053C] or HXK2 [YGL253W] | -
hexokinase D fructoseATP | ATP + D Fructose → ADP + D Fructose 6 phosphate + H | cytosol | 2.7.1.1 | HXK1 [YFR053C] or HXK2 [YGL253W] | -
pyruvate dehydrogenase dihydrolipoamide dehydrogenase | Dihydrolipoamide + NAD+ → H + Lipoamide + Nicotinamide adenine dinucleotide reduced | mitochondria | 1.8.1.4 | KGD1 [YIL125W] and KGD2 [YDR148C] and LPD1 [YFL018C] | -
pyruvate dehydrogenase | CoA + NAD+ + Pyruvate → Acetyl CoA + CO2 + Nicotinamide adenine dinucleotide reduced | mitochondria | 1.2.4.1 | (PDB1 [YBR221C] and PDA1 [YER178W]) and LAT1 [YNL071W] and LPD1 [YFL018C] and PDX1 [YGR193C] | -
Phosphofructokinase | ATP + D Tagatose 6 phosphate → ADP + H + D Tagatose 1 6 biphosphate | cytosol | 2.7.1.11 | PFK1 [YGR240C] and PFK2 [YMR205C] | -
phosphofructokinase s7p | ATP + Sedoheptulose 7 phosphate → ADP + H + Sedoheptulose 1 7 bisphosphate | cytosol | 2.7.1.11 | PFK1 [YGR240C] and PFK2 [YMR205C] | -
phosphoglycerate mutase | D Glycerate 2 phosphate ⇌ 3 Phospho D glycerate | cytosol | 5.4.2.1 | GPM1 [YKL152C] or GPM2 [YDL021W] or GPM3 [YOL056W] | -

Genes: GPM1, ERR2, ENO1, ENO2, ERR1, ERR3, FBA1, PGI1, TDH1, TDH2, TDH3, GLK1, HXK1, HXK2, KGD1, KGD2, LPD1, PDB1, PDA1, LAT1, PDX1, PFK1, PFK2, PGK1, GPM2, GPM3, CDC19, PYK2, TPI1